Fructose and mannose metabolism in Campylobacter jejuni subsp jejuni 55037
Subsystem of AGORA2 Campylobacter jejuni subsp jejuni 55037, a genome-scale metabolic model of Campylobacter jejuni subsp jejuni 55037, version 2.01. It holds 4 reactions and 6 genes.

- D-Fructose 1-phosphate <=> Dihydroxyacetone phosphate + D-Glyceraldehyde in the cytosol. D-Fructose 1-Phosphate D-Glyceraldehyde-3-Phosphate-Lyase (EC 4.1.2.13), encoded by CJE12_RS08215. Rhea 30854; KEGG R02568; MetaNetX MNXR99460.
- D-Mannose 1-phosphate <=> D-Mannose 6-phosphate in the cytosol. Phosphomannomutase (EC 5.4.2.8), encoded by CJE12_RS03595. Rhea 11143; KEGG R01818; MetaNetX MNXR101729.
- Water + Nicotinamide adenine dinucleotide + Salicylaldehyde <=> 2 proton + Nicotinamide adenine dinucleotide - reduced + Salicylic acid, o-Hydroxybenzoic acid in the cytosol. salicylaldehyde:NAD+ oxidoreductase, encoded by CJE12_RS02305 or WP_002866058.1.
- D-glucose <=> D-Fructose in the cytosol. xylose isomerase (EC 5.3.1.5), encoded by WP_002867077.1 or CJE12_RS04065. MetaNetX MNXR93649.

Genes: CJE12_RS08215, CJE12_RS03595, CJE12_RS02305, WP_002866058.1, WP_002867077.1, CJE12_RS04065